A KEGG organism pathway
Organism: Clavibacter michiganensis subsp. insidiosus (Prokaryotes > Bacteria > Actinomycetota > Clavibacter)
Projected from a reference pathway through KEGG orthologs, so not all of it need apply to this organism.

Reaction sequence 1 (genes listed for only part of it)
1) Decaprenol phosphate + UDP-N-acetyl-D-glucosamine => GlcNAc-pyrophosphoryldecaprenol. UDP-N-acetyl-D-glucosamine + Decaprenol phosphate <=> UMP + GlcNAc-pyrophosphoryldecaprenol (R12075, EC 2.7.8.35). Catalysed by UDP-GlcNAc:undecaprenyl-phosphate/decaprenyl-phosphate GlcNAc-1-phosphate transferase: VO01_04720.
2) GlcNAc-pyrophosphoryldecaprenol + dTDP-L-rhamnose => Rhamnosyl-N-acetyl-glucosaminyl-decaprenyl diphosphate. Reaction R12077. No gene is listed for this step.
3) Rhamnosyl-N-acetyl-glucosaminyl-decaprenyl diphosphate + UDP-alpha-D-galactofuranose => Glycolipid 3. UDP-alpha-D-galactofuranose + Rhamnosyl-N-acetyl-glucosaminyl-decaprenyl diphosphate <=> UDP + Glycolipid 3 (R12078, EC 2.4.1.287). Catalysed by rhamnopyranosyl-N-acetylglucosaminyl-diphospho-decaprenol beta-1,3/1,4-galactofuranosyltransferase: VO01_03955.
4) Glycolipid 3 => Glycolipid 4. UDP-alpha-D-galactofuranose + Glycolipid 3 <=> UDP + Glycolipid 4 (R12079, EC 2.4.1.287). Catalysed by rhamnopyranosyl-N-acetylglucosaminyl-diphospho-decaprenol beta-1,3/1,4-galactofuranosyltransferase: VO01_03955.
5) Glycolipid 4 => Glycolipid 5. UDP-alpha-D-galactofuranose + Glycolipid 4 <=> UDP + Glycolipid 5 (R12080, EC 2.4.1.288). Catalysed by galactofuranosylgalactofuranosylrhamnosyl-N-acetylglucosaminyl-diphospho-decaprenol beta-1,5/1,6-galactofuranosyltransferase: VO01_03970.

The pathway described above: Arabinogalactan biosynthesis - Mycobacterium - Clavibacter michiganensis subsp. insidiosus
KEGG pathway cmh00572
Class: Metabolism > Glycan biosynthesis and metabolism
